NAD Metabolism in an organism or community that the file does not name
Subsystem of SRR9205593.asm1 (Gibbons-Lab/2021_microbiome_course_data), a genome-scale metabolic model of an organism or community that the file does not name. It holds 5 reactions and 3 genes.
The model file names no subsystems; reactions are grouped by the subsystem or pathway that their identifiers have in BiGG, VMH, KEGG or MetaCyc, so a group may be only a fragment of its pathway.

- ATP + Deamino-NAD+ + L-Glutamine + H2O -> AMP + L-Glutamate + H+ + Nicotinamide adenine dinucleotide + Diphosphate in the cytosol. Nicotinate-mononucleotide adenylyltransferase (EC 6.3.5.1), encoded by k141_104_33.
- H2O + NMN -> Phosphate + N Ribosylnicotinamide in the cytosol. Nicotinamide ribonucleotide phosphohydrolase (EC 3.1.3.-, 3.1.3.5), encoded by k141_59_154.
- Phosphate + N Ribosylnicotinamide <-> H+ + Nicotinamide + Alpha-D-Ribose 1-phosphate in the cytosol. Purine nucleoside phosphorylase (EC 2.4.2.1), encoded by k141_1_23.
- H+ + Nicotinate + Alpha-D-Ribose 1-phosphate -> Nicotinate D-ribonucleoside + Phosphate in the cytosol. Nucleotide phosphatase (EC 2.4.2.1), encoded by k141_1_23.
- H2O + Nicotinate D-ribonucleotide -> Nicotinate D-ribonucleoside + Phosphate in the cytosol. 5'-nucleotidase (EC 3.1.3.-, 3.1.3.5), encoded by k141_59_154.